Amino sugar and nucleotide sugar metabolism in Bordetella holmesii
Subsystem of 35814.53 (emmamglass/ProbioticsAndWomensHealth), a genome-scale metabolic model of Bordetella holmesii. It holds 16 reactions and 17 genes.
The model file names no subsystems; reactions are grouped by the subsystem or pathway that their identifiers have in BiGG, VMH, KEGG or MetaCyc, so a group may be only a fragment of its pathway.
Gene identifiers with a prefix, such as bho:D560_1331, appear to be sequence matches in KEGG and can belong to other species.

1. 2,3-diacetamido-2,3-dideoxy-alpha-D-glucuronate 2-epimerase (rxn16442_c), EC 5.1.3.23
   UDP-2,3-diacetamido-2,3-dideoxy-alpha-D-glucuronate <-> UDP-2,3-diacetamido-2,3-dideoxy-alpha-D-mannuronate  (cytosol)
   Genes: bho:D560_1331

2. rxn07474 (rxn07474_c), EC 2.6.1.87, 2.6.1.92
   UDP-L-Ara4O + L-Glutamate <-> UDP-L-Ara4N + 2-Oxoglutarate  (cytosol)
   Genes: bho:D560_1333

3. chitobiose N-acetylglucosaminohydrolase (rxn15005_c), EC 3.2.1.52
   Chitobiose + H2O <-> 2 N-Acetyl-beta-D-glucosamine  (cytosol)
   Genes: aaxa:NCTC10138_00181 or bho:D560_2968

4. Phosphoglucosamine Mutase (rxn32450_c), EC 5.4.2.10
   D-Glucosamine phosphate <-> D-Glucosamine1-phosphate  (cytosol)
   Genes: bho:D560_3137

5. Glucosamine-1-Phosphate N-Acetyltransferase (rxn30020_c), EC 2.3.1.157
   D-Glucosamine1-phosphate + Acetyl-CoA -> CoA + H+ + N-Acetyl-D-glucosamine1-phosphate  (cytosol)
   Genes: bhm:D558_1610

6. Udp-N-Acetylglucosamine Diphosphorylase (rxn30068_c), EC 2.7.7.23
   N-Acetyl-D-glucosamine1-phosphate + UTP <-> PPi + UDP-N-acetylglucosamine  (cytosol)
   Genes: bhm:D558_1610

7. Phosphoenolpyruvate:Udp-N-Acetyl-D-Glucosamine 1-Carboxyvinyl-Transferase (rxn00461_c), EC 2.5.1.7
   UDP-N-acetylglucosamine + Phosphoenolpyruvate -> UDP-N-acetylglucosamine enolpyruvate + Phosphate  (cytosol)
   Genes: bho:D560_1577 or bho:D560_3746 or mpli:E1742_16830

8. UDP-N-acetylmuramate:NADP+ oxidoreductase (rxn02285_c), EC 1.1.1.158, 1.3.1.98
   NADP + UDP-MurNAc <-> NADPH + H+ + UDP-N-acetylglucosamine enolpyruvate  (cytosol)
   Genes: bho:D560_0245

9. UDP-N-acetylmuramate:NADP+ oxidoreductase (rxn02284_c), EC 1.1.1.158, 1.3.1.98
   UDP-MurNAc + NAD <-> NADH + H+ + UDP-N-acetylglucosamine enolpyruvate  (cytosol)
   Genes: bho:D560_0245

10. Udp-N-Acetylglucosamine Hydro-Lyase (Inverting; Udp-2-Acetamido-2,6-Dideoxy-Beta-L-Arabino-Hexos-4-Ulose-Forming) (rxn16543_c), EC 4.2.1.115
   UDP-N-acetylglucosamine -> UDP-2-acetamido-2,6-dideoxy-beta-L-arabino-4-hexulose + H2O  (cytosol)
   Genes: nmg:Nmag_0147

11. UDP-N-acetyl-D-glucosamine 4-epimerase (rxn00295_c), EC 5.1.3.2, 5.1.3.7
   UDP-N-acetylglucosamine <-> UDP-N-acetyl-D-galactosamine  (cytosol)
   Genes: bho:D560_0480

12. rxn04703 (rxn04703_c), EC 1.1.1.-
   UDP-N-acetyl-D-galactosamine + H2O + 2 NAD <-> UDP-N-acetyl-D-galactosaminuronic acid + 2 NADH + 3 H+  (cytosol)
   Genes: bho:D560_0481 or bhm:D558_3598

13. Glucosamine-Phosphate N-Acetyltransferase (rxn33205_c), EC 2.3.1.4
   Acetyl-CoA + D-Glucosamine phosphate -> CoA + H+ + N-Acetyl-D-glucosamine 6-phosphate  (cytosol)
   Genes: ncl:C5F47_02770

14. N-Acetyl-D-glucosamine 6-phosphate 2-epimerase (rxn01506_c), EC 5.1.3.9
   N-Acetyl-D-glucosamine 6-phosphate <-> N-Acetylmannosamine 6-phosphate  (cytosol)
   Genes: sale:EPH95_14850

15. CDP-4-dehydro-3,6-dideoxy-D-glucose:NAD+ 3-oxydoreductase (rxn02432_c), EC 1.17.1.1
   CDP-4-dehydro-3,6-dideoxy-D-glucose + H2O + NAD <-> CDP-4-dehydro-6-deoxy-D-glucose + NADH + H+  (cytosol)
   Genes: bho:D560_0719

16. CDP-4-dehydro-3,6-dideoxy-D-glucose:NADP+ 3-oxydoreductase (rxn02433_c), EC 1.17.1.1
   H2O + NADP + CDP-4-dehydro-3,6-dideoxy-D-glucose <-> NADPH + H+ + CDP-4-dehydro-6-deoxy-D-glucose  (cytosol)
   Genes: bho:D560_0719